Heme degradation in Homo sapiens
Subsystem of Generic genome-scale metabolic model of Homo sapiens (QuantitativeBiology/ai-hackathon-humangem), a genome-scale metabolic model of Homo sapiens. It holds 3 reactions and 3 genes.

1. Heme Oxygenase 1, EC 1.14.14.18
   5 H+ + heme + 3 NADPH + 3 O2 -> biliverdin + CO + Fe2+ + 3 H2O + 3 NADP+  (cytosol)
   Genes: HMOX1 or HMOX2
   Evidence: PMID 16356137

2. Bilirubin Di-Glucuronide Production, EC 2.4.1.17
   bilirubin-monoglucuronoside + UDP-glucuronate -> bilirubin-bisglucuronoside + UDP  (endoplasmic reticulum)
   Genes: UGT1A8
   Evidence: PMID 6806320, 19880533

3. UDP-Glucuronosyltransferase 1-10 Precursor, Cytosol
   bilirubin + UDP-glucuronate <-> bilirubin-monoglucuronoside + UDP  (cytosol)
   Evidence: PMID 21749716